Tryptophan metabolism in Acinetobacter baumannii strain 470.2673
Subsystem of iCN718 strain model 470.2673, a genome-scale metabolic model of Acinetobacter baumannii strain 470.2673. It holds 11 reactions and 18 genes.

1. Tryptophanyl-tRNA synthetase, EC 6.1.1.2
   ATP C10H12N5O13P3 + TRNA(Trp) + L-Tryptophan → AMP C10H12N5O7P + Diphosphate + L-Tryptophanyl-tRNA(Trp)  (cytosol)
   Genes: ABAYE0788

2. Amidase, EC 3.5.1.4
   H2O + Indole 3 acetamide C10H10N2O ⇌ Indole 3 acetate C10H8NO2 + Ammonium  (cytosol)
   Genes: ABAYE1700 or ABAYE2422

3. L-Formylkynurenine hydrolase, EC 3.7.1.3
   L Formylkynurenine C11H12N2O4 + H2O ⇌ L-Alanine + H+ + N-Formylanthranilate  (cytosol)
   Genes: ABAYE1599

4. Kynureninase, EC 3.7.1.3
   L Kynurenine C10H12N2O3 + H2O ⇌ L-Alanine + Anthranilate + H+  (cytosol)
   Genes: ABAYE1599

5. 3 Hydroxy L kynurenine hydrolase, EC 3.7.1.3
   H2O + 3 Hydroxy L kynurenine C10H12N2O4 ⇌ 3 Hydroxyanthranilate C7H7NO3 + L-Alanine  (cytosol)
   Genes: ABAYE1599

6. CTLSE
   2 3 Hydroxyanthranilate C7H7NO3 + 2 O2 → Cinnavalinante + 2 Hydrogen peroxide  (cytosol)
   Genes: ABAYE2270 or ABAYE2342 or ABAYE3366

7. Indole 3 pyruvate decarboxylase, EC 4.1.1.43, 4.1.1.74
   H+ + Indolepyruvate C11H8NO3 ⇌ CO2 + Indole 3 acetaldehyde C10H9NO  (cytosol)
   Genes: ABAYE1030

8. Aldehyde dehydrogenase (indole-3-acetaldehyde, NAD), EC 1.2.1.3
   H2O + Indole 3 acetaldehyde C10H9NO + NAD+ → 2 H+ + Indole 3 acetate C10H8NO2 + NADH  (cytosol)
   Genes: ABAYE1028 or ABAYE1460 or ABAYE2333 or ABAYE2837

9. Aldehyde dehydrogenase  indole 3 acetaldehyde  NADP, EC 1.2.1.5
   H2O + Indole 3 acetaldehyde C10H9NO + NADP+ → 2 H+ + Indole 3 acetate C10H8NO2 + NADPH  (cytosol)
   Genes: ABAYE1028 or ABAYE1460 or ABAYE2333 or ABAYE2837

10. ODH2E
   2 Oxoadipate + CoA + NAD+ → CO2 + Glutaryl-CoA mitochondria + NADH  (cytosol)
   Genes: ABAYE0780

11. MTFF
   5-Methyltetrahydrofolate + 3-(2-Aminoethyl)-1H-indol-5-ol ⇌ 5-Formyltetrahydrofolate + H2O + 5-MeOT  (cytosol)
   Genes: ABAYE0624 or ABAYE2481 or ABAYE2566 or ABAYE2771 or ABAYE2871

Genes: ABAYE0788, ABAYE1028, ABAYE1460, ABAYE2333, ABAYE2837, ABAYE1700, ABAYE2422, ABAYE1599, ABAYE1030, ABAYE2270, ABAYE2342, ABAYE3366, ABAYE0780, ABAYE0624, ABAYE2481, ABAYE2566, ABAYE2771, ABAYE2871